NT5011 (franciscozorrilla/melanie_screen_GEMs): Transport
Organism: an organism or community that the file does not name
106 reactions and 138 genes.
The model file names no subsystems; reactions are grouped by the subsystem or pathway that their identifiers have in BiGG, VMH, KEGG or MetaCyc, so a group may be only a fragment of its pathway.

1. 2 Phosphoglycolate transport inout via proton symport (2PGLYCt6)
   H+ [extracellular space] + 2-Phosphoglycolate [extracellular space] <-> 2-Phosphoglycolate [cytosol] + H+ [cytosol]

2. 6 Phospho D gluconate transport inout via proton symport (6PGCt6)
   H+ [extracellular space] + 6-Phospho-D-gluconate [extracellular space] <-> 6-Phospho-D-gluconate [cytosol] + H+ [cytosol]

3. N-Acetyl-D-glucosamine transport via PEP:Pyr PTS (ACGApts)
   Phosphoenolpyruvate [cytosol] + N-Acetyl-D-glucosamine [extracellular space] -> N-Acetyl-D-glucosamine 6-phosphate [cytosol] + Pyruvate [cytosol]
   Genes: NZ_LR027880_1_2650 or (NZ_LR027880_1_2654 and NZ_LR027880_1_3417) or (NZ_LR027880_1_3849 and NZ_LR027880_1_3850)

4. L-alanine transport via ABC system (ALAabc)
   ATP [cytosol] + H2O [cytosol] + L-Alanine [extracellular space] -> ADP [cytosol] + L-Alanine [cytosol] + H+ [cytosol] + Phosphate [cytosol]
   Genes: NZ_LR027880_1_3226 or (NZ_LR027880_1_3224 and NZ_LR027880_1_3225 and NZ_LR027880_1_3226 and NZ_LR027880_1_3227)

5. L-arabinose transport via ABC system (ARBabc), EC 3.6.3.17
   ATP [cytosol] + H2O [cytosol] + L-Arabinose [extracellular space] -> ADP [cytosol] + L-Arabinose [cytosol] + H+ [cytosol] + Phosphate [cytosol]
   Genes: NZ_LR027880_1_3292 and NZ_LR027880_1_3293 and NZ_LR027880_1_3294

6. L-arabinose transport via proton symport (ARBt2r)
   L-Arabinose [extracellular space] + H+ [extracellular space] <-> L-Arabinose [cytosol] + H+ [cytosol]
   Genes: NZ_LR027880_1_3106

7. L-aspartate transport via ABC system (ASPabc), EC 3.6.3.21
   ATP [cytosol] + H2O [cytosol] + L-Aspartate [extracellular space] -> ADP [cytosol] + L-Aspartate [cytosol] + H+ [cytosol] + Phosphate [cytosol]
   Genes: NZ_LR027880_1_2601

8. Calcium efflux  via ABC system (CA2abc1), EC 3.6.3, 3.6.3.8
   ATP [cytosol] + Calcium [cytosol] + H2O [cytosol] -> ADP [cytosol] + H+ [cytosol] + Phosphate [cytosol] + Calcium [extracellular space]
   Genes: NZ_LR027880_1_3365

9. Cadmium transport out via ABC system (CD2abc1), EC 3.6.3.46
   ATP [cytosol] + Cadmium [cytosol] + H2O [cytosol] -> ADP [cytosol] + H+ [cytosol] + Phosphate [cytosol] + Cadmium [extracellular space]
   Genes: NZ_LR027880_1_2298 or NZ_LR027880_1_2300

10. Choline transport via ABC system (CHLabc)
   ATP [cytosol] + H2O [cytosol] + Choline [extracellular space] -> ADP [cytosol] + Choline [cytosol] + H+ [cytosol] + Phosphate [cytosol]
   Genes: NZ_LR027880_1_3840 or NZ_LR027880_1_712 or (NZ_LR027880_1_1602 and NZ_LR027880_1_3840)

11. Chromate transport out via proton antiport (CRO4t3)
   H+ [extracellular space] + Chromate [cytosol] -> H+ [cytosol] + Chromate [extracellular space]

12. Cytosine transport in via proton symport (CSNt2)
   Cytosine [extracellular space] + H+ [extracellular space] -> Cytosine [cytosol] + H+ [cytosol]
   Genes: NZ_LR027880_1_1525

13. Copper export via ATPase (Cut1), EC 3.6.3.4
   ATP [cytosol] + Cu2+ [cytosol] + H2O [cytosol] -> ADP [cytosol] + H+ [cytosol] + Phosphate [cytosol] + Cu2+ [extracellular space]
   Genes: NZ_LR027880_1_176

14. D-alanine transport via proton symport (DALAt2r)
   D-Alanine [extracellular space] + H+ [extracellular space] <-> D-Alanine [cytosol] + H+ [cytosol]
   Genes: NZ_LR027880_1_1203 or NZ_LR027880_1_3695

15. Dodecanoate transport via proton symport (DDCAt2pp)
   Dodecanoate (n-C12:0) [periplasm] + H+ [periplasm] -> Dodecanoate (n-C12:0) [cytosol] + H+ [cytosol]

16. Dextrin transport in via proton symport (DEXTRINt2)
   H+ [extracellular space] + Dextrin [extracellular space] -> H+ [cytosol] + Dextrin [cytosol]

17. Dihydroxyacetone transport via facilitated diffusion (DHAt)
   Dihydroxyacetone [extracellular space] <-> Dihydroxyacetone [cytosol]

18. Dipeptide transport via ABC system  cgly (DIPEPabc15)
   ATP [cytosol] + H2O [cytosol] + Cys-Gly [extracellular space] -> ADP [cytosol] + Cys-Gly [cytosol] + H+ [cytosol] + Phosphate [cytosol]
   Genes: NZ_LR027880_1_2782 and NZ_LR027880_1_3699 and NZ_LR027880_1_3700 and NZ_LR027880_1_3701

19. D-serine transport via proton symport (DSERt2)
   H+ [extracellular space] + D-Serine [extracellular space] <-> H+ [cytosol] + D-Serine [cytosol]
   Genes: NZ_LR027880_1_1203

20. DTMP transport inout via proton symport (DTMPt6)
   DTMP [extracellular space] + H+ [extracellular space] <-> DTMP [cytosol] + H+ [cytosol]

21. Iron (II) transport via ABC system (FE2abc)
   ATP [cytosol] + H2O [cytosol] + Fe2+ [extracellular space] -> ADP [cytosol] + Fe2+ [cytosol] + H+ [cytosol] + Phosphate [cytosol]
   Genes: NZ_LR027880_1_2313 or NZ_LR027880_1_2664 or NZ_LR027880_1_3120 or NZ_LR027880_1_852 or (NZ_LR027880_1_2313 and NZ_LR027880_1_2314) or (NZ_LR027880_1_239 and NZ_LR027880_1_244)

22. Iron (III) transport via ABC system (FE3abc), EC 3.6.3.30
   ATP [cytosol] + H2O [cytosol] + Fe3+ [extracellular space] -> ADP [cytosol] + Fe3+ [cytosol] + H+ [cytosol] + Phosphate [cytosol]
   Genes: NZ_LR027880_1_244 or NZ_LR027880_1_852

23. Iron  III  dicitrate transport via ABC system (FEDCabc)
   ATP [cytosol] + H2O [cytosol] + 2 Citrate [extracellular space] + Fe3+ [extracellular space] -> ADP [cytosol] + 2 Citrate [cytosol] + Fe3+ [cytosol] + H+ [cytosol] + Phosphate [cytosol]
   Genes: NZ_LR027880_1_244 or NZ_LR027880_1_3687

24. D-fructose transport via PEP:Pyr PTS (FRUpts)
   Phosphoenolpyruvate [cytosol] + D-Fructose [extracellular space] -> D-Fructose 1-phosphate [cytosol] + Pyruvate [cytosol]
   Genes: NZ_LR027880_1_3851 or NZ_LR027880_1_722 or (NZ_LR027880_1_2654 and NZ_LR027880_1_3417) or (NZ_LR027880_1_2653 and NZ_LR027880_1_3849 and NZ_LR027880_1_3850) or (NZ_LR027880_1_2654 and NZ_LR027880_1_3417 and NZ_LR027880_1_3851)

25. D-galactose transport via ABC system (GALabc), EC 3.6.3.17
   ATP [cytosol] + H2O [cytosol] + D-Galactose [extracellular space] -> ADP [cytosol] + D-Galactose [cytosol] + H+ [cytosol] + Phosphate [cytosol]
   Genes: NZ_LR027880_1_1044 or (NZ_LR027880_1_1773 and NZ_LR027880_1_221) or (NZ_LR027880_1_1038 and NZ_LR027880_1_1039 and NZ_LR027880_1_1044)

26. Galactomannan transport via ABC system (GALMAN4abc)
   ATP [cytosol] + H2O [cytosol] + Galactomannan(n=4 repeat units mannose, alpha-1,4 man) [extracellular space] -> ADP [cytosol] + H+ [cytosol] + Phosphate [cytosol] + Galactomannan(n=4 repeat units mannose, alpha-1,4 man) [cytosol]
   Genes: NZ_LR027880_1_2779 and NZ_LR027880_1_3231 and NZ_LR027880_1_3232 and NZ_LR027880_1_3234

27. Galactomannan transport via ABC system (GALMAN6abc)
   ATP [cytosol] + H2O [cytosol] + Galactomannan(n=6 repeat units mannose, alpha-1,4 man) [extracellular space] -> ADP [cytosol] + H+ [cytosol] + Phosphate [cytosol] + Galactomannan(n=6 repeat units mannose, alpha-1,4 man) [cytosol]
   Genes: NZ_LR027880_1_2779 and NZ_LR027880_1_3231 and NZ_LR027880_1_3232 and NZ_LR027880_1_3234

28. Galactitol transport via PEP:Pyr PTS (GALTpts)
   Phosphoenolpyruvate [cytosol] + Galactitol [extracellular space] -> Galactitol 1-phosphate [cytosol] + Pyruvate [cytosol]
   Genes: NZ_LR027880_1_3849 and NZ_LR027880_1_3850

29. D-glucosamine transport via PEP:Pyr PTS (GAMpts)
   Phosphoenolpyruvate [cytosol] + D-Glucosamine [extracellular space] -> D-Glucosamine 6-phosphate [cytosol] + Pyruvate [cytosol]
   Genes: (NZ_LR027880_1_3849 and NZ_LR027880_1_3850) or (NZ_LR027880_1_2651 and NZ_LR027880_1_2654 and NZ_LR027880_1_3417)

30. D-glucose transport via ABC system (GLCabc), EC 3.6.3.17
   ATP [cytosol] + H2O [cytosol] + D-Glucose [extracellular space] -> ADP [cytosol] + D-Glucose [cytosol] + H+ [cytosol] + Phosphate [cytosol]
   Genes: NZ_LR027880_1_1086 or (NZ_LR027880_1_1773 and NZ_LR027880_1_221)

31. Glucomannan transport via ABC system (GLCMAN4abc)
   ATP [cytosol] + H2O [cytosol] + Glucomannan (n=4 repeat units, glc beta-1,4 man) [extracellular space] -> ADP [cytosol] + H+ [cytosol] + Phosphate [cytosol] + Glucomannan (n=4 repeat units, glc beta-1,4 man) [cytosol]
   Genes: NZ_LR027880_1_2779 and NZ_LR027880_1_3231 and NZ_LR027880_1_3232 and NZ_LR027880_1_3234

32. Glucomannan transport via ABC system (GLCMAN6abc)
   ATP [cytosol] + H2O [cytosol] + Glucomannan (n=6 repeat units, glc beta-1,4 man) [extracellular space] -> ADP [cytosol] + H+ [cytosol] + Phosphate [cytosol] + Glucomannan (n=6 repeat units, glc beta-1,4 man) [cytosol]
   Genes: NZ_LR027880_1_2779 and NZ_LR027880_1_3231 and NZ_LR027880_1_3232 and NZ_LR027880_1_3234

33. D-glucose transport via PEP:Pyr PTS (GLCpts)
   Phosphoenolpyruvate [cytosol] + D-Glucose [extracellular space] -> D-Glucose 6-phosphate [cytosol] + Pyruvate [cytosol]
   Genes: (NZ_LR027880_1_2654 and NZ_LR027880_1_3417) or (NZ_LR027880_1_3849 and NZ_LR027880_1_3850)

34. L-glutamine transport via ABC system (GLNabc), EC 3.6.3.21
   ATP [cytosol] + H2O [cytosol] + L-Glutamine [extracellular space] -> ADP [cytosol] + L-Glutamine [cytosol] + H+ [cytosol] + Phosphate [cytosol]
   Genes: NZ_LR027880_1_1142 or NZ_LR027880_1_3012 or (NZ_LR027880_1_199 and NZ_LR027880_1_200 and NZ_LR027880_1_201)

35. L-glutamate transport via ABC system (GLUabc), EC 3.6.3.21
   ATP [cytosol] + H2O [cytosol] + L-Glutamate [extracellular space] -> ADP [cytosol] + L-Glutamate [cytosol] + H+ [cytosol] + Phosphate [cytosol]
   Genes: NZ_LR027880_1_2601 or (NZ_LR027880_1_3012 and NZ_LR027880_1_3013)

36. L glutamate transport via proton symport  reversible (GLUt2r)
   L-Glutamate [extracellular space] + H+ [extracellular space] <-> L-Glutamate [cytosol] + H+ [cytosol]
   Genes: NZ_LR027880_1_667

37. Glucan transport via ATP transporter (GLUCAN2abc)
   ATP [cytosol] + H2O [cytosol] + Beta-1,3/1,4-glucan (Barley, n=6, Glc beta1->3,4 Glc) [extracellular space] -> ADP [cytosol] + H+ [cytosol] + Phosphate [cytosol] + Beta-1,3/1,4-glucan (Barley, n=6, Glc beta1->3,4 Glc) [cytosol]

38. Glucan transport via ATP transporter (GLUCANabc)
   ATP [cytosol] + H2O [cytosol] + Beta-1,3/1,4-glucan (Barley, n=4, Glc beta1->3,4 Glc) [extracellular space] -> ADP [cytosol] + H+ [cytosol] + Phosphate [cytosol] + Beta-1,3/1,4-glucan (Barley, n=4, Glc beta1->3,4 Glc) [cytosol]

39. Na+/glutamate symport (GLUt4)
   L-Glutamate [extracellular space] + Sodium [extracellular space] -> L-Glutamate [cytosol] + Sodium [cytosol]
   Genes: NZ_LR027880_1_667

40. Glycine betaine transport via ABC system (GLYBabc)
   ATP [cytosol] + H2O [cytosol] + Glycine betaine [extracellular space] -> ADP [cytosol] + Glycine betaine [cytosol] + H+ [cytosol] + Phosphate [cytosol]
   Genes: NZ_LR027880_1_3840 or NZ_LR027880_1_3841 or NZ_LR027880_1_712 or (NZ_LR027880_1_1602 and NZ_LR027880_1_3840)

41. Glycine betaine transport via proton symport, reversible (GLYBt2r)
   Glycine betaine [extracellular space] + H+ [extracellular space] <-> Glycine betaine [cytosol] + H+ [cytosol]

42. Sn-Glycerol 3-phosphate transport via ABC system (GLYC3Pabc), EC 3.6.3.20
   ATP [cytosol] + H2O [cytosol] + Glycerol 3-phosphate [extracellular space] -> ADP [cytosol] + Glycerol 3-phosphate [cytosol] + H+ [cytosol] + Phosphate [cytosol]
   Genes: (NZ_LR027880_1_1066 and NZ_LR027880_1_3892) or (NZ_LR027880_1_3094 and NZ_LR027880_1_3894) or (NZ_LR027880_1_1162 and NZ_LR027880_1_2771 and NZ_LR027880_1_2963 and NZ_LR027880_1_540)

43. Glycerol transport via uniport (facilitated diffusion) (GLYCt1)
   Glycerol [extracellular space] -> Glycerol [cytosol]
   Genes: NZ_LR027880_1_108

44. Hexadecanoate transport via proton symport (HDCAt2pp)
   H+ [periplasm] + Hexadecanoate (n-C16:0) [periplasm] -> H+ [cytosol] + Hexadecanoate (n-C16:0) [cytosol]

45. L-histidine transport via ABC system (HISabc), EC 3.6.3.21
   ATP [cytosol] + H2O [cytosol] + L-Histidine [extracellular space] -> ADP [cytosol] + H+ [cytosol] + L-Histidine [cytosol] + Phosphate [cytosol]
   Genes: NZ_LR027880_1_1456

46. L-isoleucine transport via ABC system (ILEabc)
   ATP [cytosol] + H2O [cytosol] + L-Isoleucine [extracellular space] -> ADP [cytosol] + H+ [cytosol] + L-Isoleucine [cytosol] + Phosphate [cytosol]
   Genes: NZ_LR027880_1_3226 or (NZ_LR027880_1_3224 and NZ_LR027880_1_3225 and NZ_LR027880_1_3226 and NZ_LR027880_1_3227)

47. L isoleucine reversible transport via proton symport (ILEt2r)
   H+ [extracellular space] + L-Isoleucine [extracellular space] <-> H+ [cytosol] + L-Isoleucine [cytosol]
   Genes: NZ_LR027880_1_870 and NZ_LR027880_1_871

48. Inositol transport in via ABC transport (INSTabc)
   ATP [cytosol] + H2O [cytosol] + Myo-Inositol [extracellular space] -> ADP [cytosol] + H+ [cytosol] + Myo-Inositol [cytosol] + Phosphate [cytosol]
   Genes: NZ_LR027880_1_3089 and NZ_LR027880_1_3743

49. Lactose transport via ABC system (import) (LCTSabc)
   ATP [cytosol] + H2O [cytosol] + Lactose [extracellular space] -> ADP [cytosol] + H+ [cytosol] + Lactose [cytosol] + Phosphate [cytosol]
   Genes: (NZ_LR027880_1_1774 and NZ_LR027880_1_3887) or (NZ_LR027880_1_1085 and NZ_LR027880_1_1807 and NZ_LR027880_1_3892)

50. Cysteate transport via ABC system (LCYSTabc)
   ATP [cytosol] + H2O [cytosol] + L-Cysteate [extracellular space] -> ADP [cytosol] + H+ [cytosol] + Phosphate [cytosol] + L-Cysteate [cytosol]
   Genes: NZ_LR027880_1_3946 and NZ_LR027880_1_3947 and NZ_LR027880_1_3948

51. L-leucine transport via ABC system (LEUabc)
   ATP [cytosol] + H2O [cytosol] + L-Leucine [extracellular space] -> ADP [cytosol] + H+ [cytosol] + L-Leucine [cytosol] + Phosphate [cytosol]
   Genes: NZ_LR027880_1_3226 or (NZ_LR027880_1_3224 and NZ_LR027880_1_3225 and NZ_LR027880_1_3226 and NZ_LR027880_1_3227)

52. L leucine reversible transport via proton symport (LEUt2r)
   H+ [extracellular space] + L-Leucine [extracellular space] <-> H+ [cytosol] + L-Leucine [cytosol]
   Genes: NZ_LR027880_1_870 and NZ_LR027880_1_871

53. Laminoribiose transport via ABC-transporter (LMN2abc)
   ATP [cytosol] + H2O [cytosol] + Laminaribiose [extracellular space] -> ADP [cytosol] + H+ [cytosol] + Phosphate [cytosol] + Laminaribiose [cytosol]
   Genes: NZ_LR027880_1_1773 and NZ_LR027880_1_221

54. Maltose transport via ABC system (MALTabc), EC 3.6.3.19
   ATP [cytosol] + H2O [cytosol] + Maltose [extracellular space] -> ADP [cytosol] + H+ [cytosol] + Maltose [cytosol] + Phosphate [cytosol]
   Genes: NZ_LR027880_1_1086 or NZ_LR027880_1_1773 or NZ_LR027880_1_1807 or NZ_LR027880_1_540 or (NZ_LR027880_1_1773 and NZ_LR027880_1_221) or (NZ_LR027880_1_1774 and NZ_LR027880_1_3928) or (NZ_LR027880_1_2185 and NZ_LR027880_1_323 and NZ_LR027880_1_540) or (NZ_LR027880_1_1162 and NZ_LR027880_1_2771 and NZ_LR027880_1_2963 and NZ_LR027880_1_540)

55. MALTHPabc
   ATP [cytosol] + H2O [cytosol] + Maltoheptaose [extracellular space] -> ADP [cytosol] + H+ [cytosol] + Maltoheptaose [cytosol] + Phosphate [cytosol]
   Genes: NZ_LR027880_1_1086

56. Maltohexaose transport via ABC system (MALTHXabc)
   ATP [cytosol] + H2O [cytosol] + Maltohexaose [extracellular space] -> ADP [cytosol] + H+ [cytosol] + Maltohexaose [cytosol] + Phosphate [cytosol]
   Genes: NZ_LR027880_1_1807

57. Maltose transport via PEP:Pyr PTS (MALTpts)
   Phosphoenolpyruvate [cytosol] + Maltose [extracellular space] -> Maltose 6'-phosphate [cytosol] + Pyruvate [cytosol]
   Genes: (NZ_LR027880_1_2654 and NZ_LR027880_1_3417) or (NZ_LR027880_1_3849 and NZ_LR027880_1_3850)

58. Maltotriose transport via ABC system (MALTTRabc), EC 3.6.3
   ATP [cytosol] + H2O [cytosol] + Maltotriose [extracellular space] -> ADP [cytosol] + H+ [cytosol] + Maltotriose [cytosol] + Phosphate [cytosol]
   Genes: NZ_LR027880_1_1773 or NZ_LR027880_1_1807 or (NZ_LR027880_1_1773 and NZ_LR027880_1_221)

59. D-mannose transport via PEP:Pyr PTS (MANpts)
   Phosphoenolpyruvate [cytosol] + D-Mannose [extracellular space] -> D-Mannose 6-phosphate [cytosol] + Pyruvate [cytosol]
   Genes: (NZ_LR027880_1_2654 and NZ_LR027880_1_3417) or (NZ_LR027880_1_3849 and NZ_LR027880_1_3850)

60. Mannotetraose transport via ABC transporter (MANTTRabc)
   ATP [cytosol] + H2O [cytosol] + Mannotetraose [extracellular space] -> ADP [cytosol] + H+ [cytosol] + Phosphate [cytosol] + Mannotetraose [cytosol]

61. Melibiose transport via ABC system (import) (MELIBabc)
   ATP [cytosol] + H2O [cytosol] + Melibiose [extracellular space] -> ADP [cytosol] + H+ [cytosol] + Melibiose [cytosol] + Phosphate [cytosol]
   Genes: NZ_LR027880_1_1773 and NZ_LR027880_1_221

62. L-methionine transport via ABC system (METabc)
   ATP [cytosol] + H2O [cytosol] + L-Methionine [extracellular space] -> ADP [cytosol] + H+ [cytosol] + L-Methionine [cytosol] + Phosphate [cytosol]
   Genes: NZ_LR027880_1_1456 or (NZ_LR027880_1_676 and NZ_LR027880_1_677 and NZ_LR027880_1_678)

63. L methionine S oxide transport via ABC system (METSabc)
   ATP [cytosol] + H2O [cytosol] + L Methionine S oxide [extracellular space] -> ADP [cytosol] + H+ [cytosol] + Phosphate [cytosol] + L Methionine S oxide [cytosol]
   Genes: NZ_LR027880_1_1456 or (NZ_LR027880_1_676 and NZ_LR027880_1_677 and NZ_LR027880_1_678)

64. L methionine R oxide transport via ABC system (METSRabc)
   ATP [cytosol] + H2O [cytosol] + L methionine R oxide [extracellular space] -> ADP [cytosol] + H+ [cytosol] + Phosphate [cytosol] + L methionine R oxide [cytosol]
   Genes: NZ_LR027880_1_1456 or (NZ_LR027880_1_676 and NZ_LR027880_1_677 and NZ_LR027880_1_678)

65. Magnesium transport via ABC system (MG2abc), EC 3.6.3.2
   ATP [cytosol] + H2O [cytosol] + Magnesium [extracellular space] -> ADP [cytosol] + H+ [cytosol] + Magnesium [cytosol] + Phosphate [cytosol]
   Genes: NZ_LR027880_1_3550

66. Magnesium transport in/out via permease (no H+) (MGt5)
   Magnesium [extracellular space] -> Magnesium [cytosol]
   Genes: NZ_LR027880_1_1457 or NZ_LR027880_1_3425

67. Manganese transport via ABC system (MNabc), EC 3.6.3.35
   ATP [cytosol] + H2O [cytosol] + Mn2+ [extracellular space] -> ADP [cytosol] + H+ [cytosol] + Mn2+ [cytosol] + Phosphate [cytosol]
   Genes: NZ_LR027880_1_2818

68. Mannitol transport via PEP:Pyr PTS (MNLpts)
   Phosphoenolpyruvate [cytosol] + D-Mannitol [extracellular space] -> D-Mannitol 1-phosphate [cytosol] + Pyruvate [cytosol]
   Genes: (NZ_LR027880_1_2654 and NZ_LR027880_1_3417) or (NZ_LR027880_1_3849 and NZ_LR027880_1_3850)

69. Molybdate transport via ABC system (MOBDabc), EC 3.6.3.29
   ATP [cytosol] + H2O [cytosol] + Molybdate [extracellular space] -> ADP [cytosol] + H+ [cytosol] + Molybdate [cytosol] + Phosphate [cytosol]
   Genes: NZ_LR027880_1_1578 or NZ_LR027880_1_2818 or (NZ_LR027880_1_386 and NZ_LR027880_1_387 and NZ_LR027880_1_388)

70. NADH: quinone oxidoreductas, NQR-type (NADHNQR)
   4 H+ [cytosol] + Sodium [cytosol] + NADH [cytosol] + Ubiquinone-8 [cytosol] -> NAD+ [cytosol] + Ubiquinol-8 [cytosol] + 3 H+ [periplasm] + Sodium [periplasm]
   Genes: NZ_LR027880_1_2055

71. Nickel transport via ABC system (NIabc), EC 3.6.3.24
   ATP [cytosol] + H2O [cytosol] + Nickel [extracellular space] -> ADP [cytosol] + H+ [cytosol] + Nickel [cytosol] + Phosphate [cytosol]
   Genes: NZ_LR027880_1_1180 or NZ_LR027880_1_3234

72. O-antigen unit (O5) translocase (OAO5t3pp)
   H+ [periplasm] + Undecaprenyl diphosphate galactose-rhamnose-mannose-abequose-acetyl [cytosol] -> H+ [cytosol] + Undecaprenyl diphosphate galactose-rhamnose-mannose-abequose-acetyl [periplasm]

73. O-antigen unit (O5) translocase (OAO5t3ex)
   Undecaprenyl diphosphate galactose-rhamnose-mannose-abequose-acetyl [periplasm] -> Undecaprenyl diphosphate galactose-rhamnose-mannose-abequose-acetyl [extracellular space]

74. Octadecanoate transport via proton symport (OCDCAt2pp)
   H+ [periplasm] + Octadecanoate (n-C18:0) [periplasm] -> H+ [cytosol] + Octadecanoate (n-C18:0) [cytosol]

75. Octadecenoate transport via proton symport (OCDCEAt2pp)
   H+ [periplasm] + Octadecenoate (n-C18:1) [periplasm] -> H+ [cytosol] + Octadecenoate (n-C18:1) [cytosol]

76. Phosphate transport via ABC system (PIabc), EC 3.6.3.27
   ATP [cytosol] + H2O [cytosol] + Phosphate [extracellular space] -> ADP [cytosol] + H+ [cytosol] + 2 Phosphate [cytosol]
   Genes: NZ_LR027880_1_64 or NZ_LR027880_1_67 or (NZ_LR027880_1_66 and NZ_LR027880_1_67) or (NZ_LR027880_1_64 and NZ_LR027880_1_65 and NZ_LR027880_1_66 and NZ_LR027880_1_67)

77. Phosphate transport in/out via three Na+ symporter (PIt7)
   3 Sodium [extracellular space] + Phosphate [extracellular space] -> 3 Sodium [cytosol] + Phosphate [cytosol]
   Genes: NZ_LR027880_1_2121

78. L-proline transport via ABC system (PROabc)
   ATP [cytosol] + H2O [cytosol] + L-Proline [extracellular space] -> ADP [cytosol] + H+ [cytosol] + Phosphate [cytosol] + L-Proline [cytosol]
   Genes: NZ_LR027880_1_3839 or NZ_LR027880_1_3840 or NZ_LR027880_1_3841 or (NZ_LR027880_1_1602 and NZ_LR027880_1_3840)

79. Putrescine transport via ABC system (PTRCabc), EC 3.6.3.31
   ATP [cytosol] + H2O [cytosol] + Putrescine [extracellular space] -> ADP [cytosol] + H+ [cytosol] + Phosphate [cytosol] + Putrescine [cytosol]
   Genes: NZ_LR027880_1_1118 or NZ_LR027880_1_1711 or (NZ_LR027880_1_1712 and NZ_LR027880_1_3743) or (NZ_LR027880_1_1200 and NZ_LR027880_1_1710 and NZ_LR027880_1_1712)

80. Riboflavin transport in via proton symport (RIBFLVt2)
   H+ [extracellular space] + Riboflavin [extracellular space] -> H+ [cytosol] + Riboflavin [cytosol]
   Genes: NZ_LR027880_1_3263

81. Ferredoxin:NAD oxidoreductase ( 2 protons traslocation) (RNF)
   3 H+ [cytosol] + NAD+ [cytosol] + Ferredoxin (reduced form 4:2) [cytosol] -> NADH [cytosol] + 2 H+ [extracellular space] + Ferredoxin (oxidized form 4:2) [cytosol]
   Genes: NZ_LR027880_1_2054 and NZ_LR027880_1_2055 and NZ_LR027880_1_2056 and NZ_LR027880_1_2057 and NZ_LR027880_1_2058 and NZ_LR027880_1_2059

82. Sulfate transport in via proton symport (SO4t2)
   H+ [extracellular space] + Sulfate [extracellular space] -> H+ [cytosol] + Sulfate [cytosol]
   Genes: NZ_LR027880_1_3464 or NZ_LR027880_1_348

83. Spermidine transport via ABC system (SPMDabc), EC 3.6.3.31
   ATP [cytosol] + H2O [cytosol] + Spermidine [extracellular space] -> ADP [cytosol] + H+ [cytosol] + Phosphate [cytosol] + Spermidine [cytosol]
   Genes: NZ_LR027880_1_1118 or NZ_LR027880_1_1711 or (NZ_LR027880_1_1712 and NZ_LR027880_1_3743) or (NZ_LR027880_1_1200 and NZ_LR027880_1_1710 and NZ_LR027880_1_1712) or (NZ_LR027880_1_1710 and NZ_LR027880_1_1711 and NZ_LR027880_1_1712 and NZ_LR027880_1_1713)

84. Sulfur diffusion (St)
   Sulfur [extracellular space] <-> Sulfur [cytosol]
   Genes: none (spontaneous)

85. Sucrose transport via PEP:Pyr PTS (SUCpts)
   Phosphoenolpyruvate [cytosol] + Sucrose [extracellular space] -> Pyruvate [cytosol] + Sucrose 6-phosphate [cytosol]
   Genes: (NZ_LR027880_1_2654 and NZ_LR027880_1_3417) or (NZ_LR027880_1_3849 and NZ_LR027880_1_3850)

86. Sulfate transport via ABC system (SULabc), EC 3.6.3.25
   ATP [cytosol] + H2O [cytosol] + Sulfate [extracellular space] -> ADP [cytosol] + H+ [cytosol] + Phosphate [cytosol] + Sulfate [cytosol]
   Genes: NZ_LR027880_1_2818 or NZ_LR027880_1_3373 or NZ_LR027880_1_3375 or NZ_LR027880_1_3464 or (NZ_LR027880_1_3375 and NZ_LR027880_1_3376)

87. Tartrate/succinate antiporter (TARTRt7)
   Succinate [cytosol] + L-tartrate [extracellular space] <-> L-tartrate [cytosol] + Succinate [extracellular space]

88. Taurine transport via ABC system (TAURabc), EC 3.6.3.36
   ATP [cytosol] + H2O [cytosol] + Taurine [extracellular space] -> ADP [cytosol] + H+ [cytosol] + Phosphate [cytosol] + Taurine [cytosol]
   Genes: (NZ_LR027880_1_3424 and NZ_LR027880_1_3947) or (NZ_LR027880_1_3946 and NZ_LR027880_1_3947 and NZ_LR027880_1_3948)

89. Trehalose  transport via ABC system (TREabc)
   ATP [cytosol] + H2O [cytosol] + Trehalose [extracellular space] -> ADP [cytosol] + H+ [cytosol] + Phosphate [cytosol] + Trehalose [cytosol]
   Genes: NZ_LR027880_1_1086 or NZ_LR027880_1_1773

90. Trehalose transport via PEP:Pyr PTS (TREpts), EC 2.7.1.69
   Phosphoenolpyruvate [cytosol] + Trehalose [extracellular space] -> Pyruvate [cytosol] + Alpha,alpha'-Trehalose 6-phosphate [cytosol]
   Genes: (NZ_LR027880_1_2654 and NZ_LR027880_1_3417) or (NZ_LR027880_1_3849 and NZ_LR027880_1_3850)

91. Thiosulfate transport via ABC system (TSULabc), EC 3.6.3.25
   ATP [cytosol] + H2O [cytosol] + Thiosulfate [extracellular space] -> ADP [cytosol] + H+ [cytosol] + Phosphate [cytosol] + Thiosulfate [cytosol]
   Genes: NZ_LR027880_1_2818 or NZ_LR027880_1_3373 or NZ_LR027880_1_3375 or NZ_LR027880_1_3464 or (NZ_LR027880_1_3375 and NZ_LR027880_1_3376)

92. Tetradecanoate transport via proton symport (TTDCAt2pp)
   H+ [periplasm] + Tetradecanoate (n-C14:0) [periplasm] -> H+ [cytosol] + Tetradecanoate (n-C14:0) [cytosol]

93. L-valine transport via ABC system (VALabc)
   ATP [cytosol] + H2O [cytosol] + L-Valine [extracellular space] -> ADP [cytosol] + H+ [cytosol] + Phosphate [cytosol] + L-Valine [cytosol]
   Genes: NZ_LR027880_1_3226 or (NZ_LR027880_1_3224 and NZ_LR027880_1_3225 and NZ_LR027880_1_3226 and NZ_LR027880_1_3227)

94. L valine reversible transport via proton symport (VALt2r)
   H+ [extracellular space] + L-Valine [extracellular space] <-> H+ [cytosol] + L-Valine [cytosol]
   Genes: NZ_LR027880_1_870 and NZ_LR027880_1_871

95. Xanthine transport in via proton symport (XANt2)
   H+ [extracellular space] + Xanthine [extracellular space] -> H+ [cytosol] + Xanthine [cytosol]
   Genes: NZ_LR027880_1_881

96. Xylotriose ABC transport (XYL3abc)
   ATP [cytosol] + H2O [cytosol] + Xylotriose [extracellular space] -> ADP [cytosol] + H+ [cytosol] + Phosphate [cytosol] + Xylotriose [cytosol]

97. D-xylose transport via ABC system (XYLabc)
   ATP [cytosol] + H2O [cytosol] + D-Xylose [extracellular space] -> ADP [cytosol] + H+ [cytosol] + Phosphate [cytosol] + D-Xylose [cytosol]
   Genes: NZ_LR027880_1_1086 or NZ_LR027880_1_2914 or (NZ_LR027880_1_1231 and NZ_LR027880_1_2993) or (NZ_LR027880_1_2781 and NZ_LR027880_1_3232 and NZ_LR027880_1_3233 and NZ_LR027880_1_3234)

98. Oligo-xylan ABC transport (XYLANabc)
   ATP [cytosol] + H2O [cytosol] + Xylan (4 backbone units, 1 glcur side chain) [extracellular space] -> ADP [cytosol] + H+ [cytosol] + Phosphate [cytosol] + Xylan (4 backbone units, 1 glcur side chain) [cytosol]
   Genes: NZ_LR027880_1_2781 and NZ_LR027880_1_3232 and NZ_LR027880_1_3233 and NZ_LR027880_1_3234

99. Xylobiose ABC transport (XYLBabc)
   ATP [cytosol] + H2O [cytosol] + Xylobiose [extracellular space] -> ADP [cytosol] + H+ [cytosol] + Phosphate [cytosol] + Xylobiose [cytosol]

100. Zinc transport via ABC system (ZNabc), EC 3.6.3.5
   ATP [cytosol] + H2O [cytosol] + Zinc [extracellular space] -> ADP [cytosol] + H+ [cytosol] + Phosphate [cytosol] + Zinc [cytosol]
   Genes: NZ_LR027880_1_2657 or NZ_LR027880_1_2818

101. Acetoin transport via ABC system (ACTNabc)
   ATP [cytosol] + H2O [cytosol] + R Acetoin [extracellular space] -> ADP [cytosol] + H+ [cytosol] + Phosphate [cytosol] + R Acetoin [cytosol]
   Genes: NZ_LR027880_1_1005 and NZ_LR027880_1_2893 and NZ_LR027880_1_2972

102. Acetoin efflux  via ABC system (ACTNabc1)
   ATP [cytosol] + H2O [cytosol] + R Acetoin [cytosol] -> ADP [cytosol] + H+ [cytosol] + Phosphate [cytosol] + R Acetoin [extracellular space]
   Genes: NZ_LR027880_1_1005 and NZ_LR027880_1_2893 and NZ_LR027880_1_2972

103. Cobalt transport via ABC system (COabc)
   ATP [cytosol] + H2O [cytosol] + Co2+ [extracellular space] -> ADP [cytosol] + Co2+ [cytosol] + H+ [cytosol] + Phosphate [cytosol]
   Genes: NZ_LR027880_1_1948 or NZ_LR027880_1_2914 or NZ_LR027880_1_702 or (NZ_LR027880_1_3343 and NZ_LR027880_1_3344 and NZ_LR027880_1_3345)

104. Cobalt (Co+2) transport via diffusion (extracellular to cytoplasm) (COBALTt5)
   Co2+ [cytosol] <-> Co2+ [extracellular space]
   Genes: NZ_LR027880_1_3425

105. D-ribose transport via ABC system (RIBabc), EC 3.6.3.17
   ATP [cytosol] + H2O [cytosol] + D-Ribose [extracellular space] -> ADP [cytosol] + H+ [cytosol] + Phosphate [cytosol] + D-Ribose [cytosol]
   Genes: NZ_LR027880_1_1086 or NZ_LR027880_1_2914 or NZ_LR027880_1_2993 or (NZ_LR027880_1_2946 and NZ_LR027880_1_2947 and NZ_LR027880_1_2948 and NZ_LR027880_1_2949)

106. D ribose transport out via ABC system (RIBabc1)
   ATP [cytosol] + H2O [cytosol] + D-Ribose [cytosol] -> ADP [cytosol] + H+ [cytosol] + Phosphate [cytosol] + D-Ribose [extracellular space]
   Genes: NZ_LR027880_1_2993

Genes: NZ_LR027880_1_2650, NZ_LR027880_1_2654, NZ_LR027880_1_3417, NZ_LR027880_1_3849, NZ_LR027880_1_3850, NZ_LR027880_1_1005, NZ_LR027880_1_2893, NZ_LR027880_1_2972, NZ_LR027880_1_3226, NZ_LR027880_1_3224, NZ_LR027880_1_3225, NZ_LR027880_1_3227, NZ_LR027880_1_3292, NZ_LR027880_1_3293, NZ_LR027880_1_3294, NZ_LR027880_1_3106, NZ_LR027880_1_2601, NZ_LR027880_1_3365, NZ_LR027880_1_2298, NZ_LR027880_1_2300, NZ_LR027880_1_3840, NZ_LR027880_1_712, NZ_LR027880_1_1602, NZ_LR027880_1_1948, NZ_LR027880_1_2914, NZ_LR027880_1_702, NZ_LR027880_1_3343, NZ_LR027880_1_3344, NZ_LR027880_1_3345, NZ_LR027880_1_3425, NZ_LR027880_1_1525, NZ_LR027880_1_176, NZ_LR027880_1_1203, NZ_LR027880_1_3695, NZ_LR027880_1_2782, NZ_LR027880_1_3699, NZ_LR027880_1_3700, NZ_LR027880_1_3701, NZ_LR027880_1_2313, NZ_LR027880_1_2664, NZ_LR027880_1_3120, NZ_LR027880_1_852, NZ_LR027880_1_2314, NZ_LR027880_1_239, NZ_LR027880_1_244, NZ_LR027880_1_3687, NZ_LR027880_1_3851, NZ_LR027880_1_722, NZ_LR027880_1_2653, NZ_LR027880_1_1044, NZ_LR027880_1_1773, NZ_LR027880_1_221, NZ_LR027880_1_1038, NZ_LR027880_1_1039, NZ_LR027880_1_2779, NZ_LR027880_1_3231, NZ_LR027880_1_3232, NZ_LR027880_1_3234, NZ_LR027880_1_2651, NZ_LR027880_1_1086, NZ_LR027880_1_1142, NZ_LR027880_1_3012, NZ_LR027880_1_199, NZ_LR027880_1_200, NZ_LR027880_1_201, NZ_LR027880_1_3013, NZ_LR027880_1_667, NZ_LR027880_1_3841, NZ_LR027880_1_1066, NZ_LR027880_1_3892, NZ_LR027880_1_3094, NZ_LR027880_1_3894, NZ_LR027880_1_1162, NZ_LR027880_1_2771, NZ_LR027880_1_2963, NZ_LR027880_1_540, NZ_LR027880_1_108, NZ_LR027880_1_1456, NZ_LR027880_1_870, NZ_LR027880_1_871, NZ_LR027880_1_3089, NZ_LR027880_1_3743, NZ_LR027880_1_1774, NZ_LR027880_1_3887, NZ_LR027880_1_1085, NZ_LR027880_1_1807, NZ_LR027880_1_3946, NZ_LR027880_1_3947, NZ_LR027880_1_3948, NZ_LR027880_1_3928, NZ_LR027880_1_2185, NZ_LR027880_1_323, NZ_LR027880_1_676, NZ_LR027880_1_677, NZ_LR027880_1_678, NZ_LR027880_1_3550, NZ_LR027880_1_1457, NZ_LR027880_1_2818, NZ_LR027880_1_1578, NZ_LR027880_1_386, NZ_LR027880_1_387, NZ_LR027880_1_388, NZ_LR027880_1_2055, NZ_LR027880_1_1180, NZ_LR027880_1_64, NZ_LR027880_1_67, NZ_LR027880_1_66, NZ_LR027880_1_65, NZ_LR027880_1_2121, NZ_LR027880_1_3839, NZ_LR027880_1_1118, NZ_LR027880_1_1711, NZ_LR027880_1_1712, NZ_LR027880_1_1200, NZ_LR027880_1_1710, NZ_LR027880_1_2993, NZ_LR027880_1_2946, NZ_LR027880_1_2947, NZ_LR027880_1_2948, NZ_LR027880_1_2949, NZ_LR027880_1_3263, NZ_LR027880_1_2054, NZ_LR027880_1_2056, NZ_LR027880_1_2057, NZ_LR027880_1_2058, NZ_LR027880_1_2059, NZ_LR027880_1_3464, NZ_LR027880_1_348, NZ_LR027880_1_1713, NZ_LR027880_1_3373, NZ_LR027880_1_3375, NZ_LR027880_1_3376, NZ_LR027880_1_3424, NZ_LR027880_1_881, NZ_LR027880_1_1231, NZ_LR027880_1_2781, NZ_LR027880_1_3233, NZ_LR027880_1_2657